A KEGG organism pathway
Organism: Lactococcus lactis subsp. cremoris SK11 (Prokaryotes > Bacteria > Bacilli > Lactococcus)
Derived from the reference map by orthology, which does not show that the pathway is active here.

Interactions and regulation (reference wiring, genes placed by orthology):
  Key: -> activation, -| inhibition, => induced expression, =| repressed expression, --- binding, -+- dissociation, ..> indirect effect, -/- lost interaction, ... state change.
  Bacitracin/Ramoplanin A2/Vancomycin is linked to LACR_0966 [liaS] (relation type not given)
  LACR_0966 [liaS] -> LACR_0967 [liaR] (phosphorylation)
  LACR_0967 [liaR] => LACR_0966 [liaS]; LACR_0967 [liaR]
  LACR_0443 [vicK] -> LACR_0444 [vicR] (phosphorylation)
  Bacitracin is linked to the complex of LACR_1912 [braE] + LACR_1913 [braD] (relation type not given)
  LACR_1844 [ciaH] -| LACR_1845 [ciaR]
  LACR_1845 [ciaR] => LACR_1845 [ciaR]; LACR_1844 [ciaH]
  LACR_1700 [arlS]/LACR_0899 [arlS] -> LACR_1701 [arlR] (phosphorylation)
  LACR_1912 [braE] -> LACR_1909 [braS]
  LACR_1909 [braS] -> LACR_1910 [braR] (phosphorylation)
  LACR_1910 [braR] => LACR_1913 [braD]; LACR_1912 [braE]

Genes:
  LACR_1881: phosphate ABC transporter substrate-binding protein, PhoT family [K02040]
  LACR_1882: phosphate ABC transporter substrate-binding protein, PhoT family [K02040]
  LACR_2439: Trypsin-like serine protease, typically periplasmic with PDZ domain [K04771; EC 3.4.21.107]
  LACR_0443: PAS/PAC sensor signal transduction histidine kinase [K07652; EC 2.7.13.3]
  LACR_0444: DNA-binding response regulator, OmpR family (Rec-wHTH domains) [K07668]
  LACR_0001: ATPase for DNA replication initiation [K02313]
  LACR_1912: ABC-type antimicrobial peptide transport system, permease component [K19084]
  LACR_1913: ABC-type antimicrobial peptide transport system, ATPase component [K19083]
  LACR_1909: Signal transduction histidine kinase [K19081; EC 2.7.13.3]
  LACR_1910: DNA-binding response regulator, OmpR family (Rec-wHTH domains) [K19082]
  LACR_1374: D-alanine-activating enzyme [K03367; EC 6.1.1.13]
  LACR_1373: D-alanyl transfer protein [K03739]
  LACR_1372: D-alanyl carrier protein [K14188; EC 6.1.1.13]
  LACR_1371: D-alanyl transfer protein [K03740]
  LACR_1844: Signal transduction histidine kinase [K14982; EC 2.7.13.3]
  LACR_1845: DNA-binding response regulator, OmpR family (Rec-wHTH domains) [K14983]
  LACR_1023: D-Ala-D-Ala carboxypeptidase, Metallo peptidase, MEROPS family M15B [K07260; EC 3.4.17.14]
  LACR_1700: Signal transduction histidine kinase [K18940; EC 2.7.13.3]
  LACR_0899: Signal transduction histidine kinase [K18940; EC 2.7.13.3]
  LACR_1701: DNA-binding response regulator, OmpR family (Rec-wHTH domains) [K18941]
  LACR_0978: Na+/malate symporter [K11616]
  LACR_2452: ComX [K12296]
  LACR_0015: Beta-lactamase class A [K01467; EC 3.5.2.6]
  LACR_0966: Signal transduction histidine kinase [K11617; EC 2.7.13.3]
  LACR_0967: DNA-binding response regulator (Rec-wHTH domains) [K11618]
  LACR_1698: nitrogen regulatory protein P-II [K04751]
  LACR_2512: L-glutamine synthetase [K01915; EC 6.3.1.2]
  LACR_1956: Acetyl-CoA acetyltransferase [K00626; EC 2.3.1.9]
  LACR_1665: Acetyl-CoA acetyltransferase [K00626; EC 2.3.1.9]
  LACR_0737: cytochrome bd quinol oxidase subunit 1 apoprotein [K00425; EC 7.1.1.7]
  LACR_0738: cytochrome bd quinol oxidase subunit 2 apoprotein [K00426; EC 7.1.1.7]
  LACR_2514: protein tyrosine phosphatase [K25307; EC 3.1.3.48]

The pathway described above: Two-component system - Lactococcus lactis subsp. cremoris SK11
KEGG pathway llc02020
Class: Environmental Information Processing > Signal transduction
